Nicotinate and nicotinamide metabolism - Pseudomonas aeruginosa YL84
KEGG pathway paeg00760
Organism: Pseudomonas aeruginosa YL84 (Prokaryotes > Bacteria > other Gammaproteobacteria > Pseudomonas)
Genes are placed on KEGG's reference pathway by orthology. The organism may not use every step.
Class: Metabolism > Metabolism of cofactors and vitamins

NAD biosynthesis, aspartate => quinolinate => NAD (module M00115, complete in this genome):
Step 1: L-Aspartate => Iminoaspartate. L-Aspartate + Oxygen <=> Iminoaspartate + Hydrogen peroxide (R00481, EC 1.4.3.16). Catalysed by L-aspartate oxidase: AI22_11305.
Step 2: Iminoaspartate => Quinolinate. Quinolinate + 2 H2O + Orthophosphate <=> Iminoaspartate + Glycerone phosphate (R04292, EC 2.5.1.72). Catalysed by quinolinate synthase: AI22_12990.
Step 3: Quinolinate => Nicotinate D-ribonucleotide. Nicotinate D-ribonucleotide + Diphosphate + CO2 <=> Quinolinate + 5-Phospho-alpha-D-ribose 1-diphosphate (R03348, EC 2.4.2.19). Catalysed by nicotinate-nucleotide pyrophosphorylase (carboxylating): AI22_09530.
Step 4: Nicotinate D-ribonucleotide <=> Deamino-NAD+. ATP + Nicotinate D-ribonucleotide <=> Diphosphate + Deamino-NAD+ (R03005, EC 2.7.7.18). Catalysed by nicotinate-nucleotide adenylyltransferase: AI22_28815.
Step 5: Deamino-NAD+ => NAD+. ATP + Deamino-NAD+ + Ammonia <=> AMP + Diphosphate + NAD+ (R00189, EC 6.3.1.5). Catalysed by NAD+ synthase: AI22_07295.

Further reactions:
* Nicotinate => 6-Hydroxynicotinate. Nicotinate + H2O + 2 Ferricytochrome <=> 6-Hydroxynicotinate + 2 Ferrocytochrome + 2 H+ (R09473, EC 1.17.2.1). Catalysed by nicotinate dehydrogenase subunit A: AI22_15975; nicotinate dehydrogenase subunit B: AI22_15970.
* Succinate semialdehyde => Succinate. Succinate semialdehyde + NAD+ + H2O <=> Succinate + NADH + H+ (R00713, EC 1.2.1.16). Catalysed by succinate-semialdehyde dehydrogenase / glutarate-semialdehyde dehydrogenase: gabD (AI22_02580).
* Succinate semialdehyde => Succinate. Succinate semialdehyde + NADP+ + H2O <=> Succinate + NADPH + H+ (R00714, EC 1.2.1.16, 1.2.1.79). Catalysed by succinate-semialdehyde dehydrogenase / glutarate-semialdehyde dehydrogenase: gabD.
* Nicotinate D-ribonucleotide <=> Nicotinate. Nicotinate D-ribonucleotide + Diphosphate + ADP + Orthophosphate <=> Nicotinate + 5-Phospho-alpha-D-ribose 1-diphosphate + ATP + H2O + H+ (R01724, EC 6.3.4.21). Catalysed by nicotinate phosphoribosyltransferase: AI22_07300, AI22_10280.
* Nicotinate D-ribonucleotide => Nicotinate D-ribonucleoside. Nicotinate D-ribonucleotide + H2O <=> Nicotinate D-ribonucleoside + Orthophosphate (R03346, EC 3.1.3.5). Catalysed by 5'/3'-nucleotidase: AI22_26620.
* Deamino-NAD+ => Nicotinate D-ribonucleotide. Deamino-NAD+ + H2O <=> AMP + Nicotinate D-ribonucleotide (R03004, EC 3.6.1.22, 3.6.1.9). Catalysed by NAD+ diphosphatase: AI22_17145; nucleoside triphosphate diphosphatase: AI22_12195.
* Nicotinamide => Nicotinate. Nicotinamide + H2O <=> Nicotinate + Ammonia (R01268, EC 3.5.1.19). Catalysed by nicotinamidase/pyrazinamidase: AI22_07305.
* NAD+ => Nicotinamide D-ribonucleotide. NAD+ + H2O <=> AMP + Nicotinamide D-ribonucleotide (R00103, EC 3.6.1.22, 3.6.1.9). Catalysed by NAD+ diphosphatase: AI22_17145; nucleoside triphosphate diphosphatase: AI22_12195.
* Nicotinamide D-ribonucleotide <=> NAD+. ATP + Nicotinamide D-ribonucleotide <=> Diphosphate + NAD+ (R00137, EC 2.7.7.18). Catalysed by nicotinate-nucleotide adenylyltransferase: AI22_28815.
* NAD+ => NADP+. ATP + NAD+ <=> ADP + NADP+ (R00104, EC 2.7.1.23). Catalysed by NAD+ kinase: ppnK (AI22_23920).
* NAD+ <=> NADP+. NADPH + NAD+ <=> NADP+ + NADH (R00112, EC 1.6.1.1). Catalysed by NAD(P) transhydrogenase: AI22_23435.
* NAD+ => Nicotinamide. NAD+ + Histone N6-acetyl-L-lysine + H2O <=> Nicotinamide + Histone-L-lysine + O-Acetyl-ADP-ribose + H+ (R10633, EC 2.3.1.286). Catalysed by NAD-dependent protein deacetylase/lipoamidase: AI22_14045, AI22_13690.
* NAD+ => Nicotinamide. NAD+ + Protein N6-acetyl-L-lysine + H2O <=> Nicotinamide + Protein lysine + O-Acetyl-ADP-ribose + H+ (R10634, EC 2.3.1.286). Catalysed by NAD-dependent protein deacetylase/lipoamidase: AI22_14045, AI22_13690.
* NAD+ <=> NADP+. NADPH + NAD+ + H+ <=> NADP+ + NADH + H+ (R13176, EC 7.1.1.1). Catalysed by proton-translocating NAD(P)+ transhydrogenase subunit alpha: AI22_02905, AI22_02910; proton-translocating NAD(P)+ transhydrogenase subunit beta: AI22_02900.
* Nicotinamide D-ribonucleotide => Nicotinate D-ribonucleotide. Nicotinamide D-ribonucleotide + H2O <=> Nicotinate D-ribonucleotide + Ammonia (R02322, EC 3.5.1.42). Catalysed by nicotinamide-nucleotide amidase: AI22_26585, AI22_18775.
* Nicotinamide D-ribonucleotide => Nicotinamide-beta-riboside. Nicotinamide D-ribonucleotide + H2O <=> Nicotinamide-beta-riboside + Orthophosphate (R02323, EC 3.1.3.5). Catalysed by 5'/3'-nucleotidase: AI22_26620.

Modules complete in this genome:
* NAD biosynthesis, aspartate => quinolinate => NAD (M00115)
